One subsystem of AGORA2 Streptococcus sanguinis SK1056, a genome-scale metabolic model of Streptococcus sanguinis SK1056, version 2.01: 12 reactions and 13 genes.

1. L-arabinitol:NADP oxidoreductase, EC 1.1.1.21
   L-arabinitol + NADP+ <-> L-arabinose + H+ + NADPH  (cytosol)
   Genes: HMPREF9393_RS11165

2. L-arabinose isomerase, EC 5.3.1.4
   L-arabinose <-> L-Ribulose  (cytosol)
   Genes: HMPREF9393_RS05130 or WP_002921773.1

3. D ribose aldose ketose isomerase
   D-ribose <-> D-ribulose  (cytosol)
   Genes: HMPREF9393_RS05805

4. GDP-L-galactose phosphorylase
   phosphate + GDP-L-galactose <-> D-galactopyranose 1-phosphate + GDP + H+  (cytosol)
   Genes: WP_002921387.1

5. D-Galactono-1,4-lactone hydroxyacylhydrolase
   gamma-D-Galactonolactone + H2O <-> D-Galactonate + H+  (cytosol)
   Genes: WP_002922815.1

6. ATP:D-galacturonate 1-phosphotransferase
   ATP + D-Galacturonate <-> ADP + D-Galacturonate 1-phosphate  (cytosol)
   Genes: WP_032907433.1

7. glucuronate isomerase (D-glucuronate), EC 5.3.1.12
   D-glucuronate <-> D-Fructuronate  (cytosol)
   Genes: WP_002920875.1

8. glucuronate isomerase (D-galacturonate), EC 5.3.1.12
   D-Galacturonate <-> D-Tagaturonate  (cytosol)
   Genes: WP_002920875.1

9. ATP:D-ribulose-5-phosphate 1-phosphotransferase, EC 2.7.1.19
   ATP + D-ribulose 5-phosphate(2-) <-> ADP + H+ + D-Ribulose 1,5-bisphosphate  (cytosol)
   Genes: WP_002922992.1

10. L-ribulose-5-phosphate 3-epimerase, EC 5.1.3.22, 5.-.-.-
   L-Ribulose 5-phosphate <-> L-Xylulose 5-phosphate  (cytosol)
   Genes: 888820.3.1567_38.peg

11. UDP galactose:undecaprenyl-phosphate galactose phosphotransferase
   Undecaprenyl phosphate + UDP-D-galactose(2-) <-> alpha-D-Galactosyl-diphosphoundecaprenol + UMP  (cytosol)
   Genes: HMPREF9393_RS08265

12. xylose isomerase, EC 5.3.1.5
   aldehydo-D-xylose <-> D-xylulose  (cytosol)
   Genes: WP_002902099.1 or HMPREF9393_RS08090

Subsystem: Pentose and glucuronate interconversions